504.11 (emmamglass/Bacterial_Pathogens_GENRE_Database): Vitamin B6 metabolism
Organism: Kingella kingae
11 reactions and 8 genes.
The model file names no subsystems; reactions are grouped by the subsystem or pathway that their identifiers have in BiGG, VMH, KEGG or MetaCyc, so a group may be only a fragment of its pathway.
Identifiers like kki:KKKWG1_2169 are KEGG genes, often of other species, which seem to stand in for this genome's matching genes.

1. NAD-dependent threonine 4-phosphate dehydrogenase (rxn03951_c), EC 1.1.1.262
   4-(Phosphonooxy)-threonine + NAD ⇌ 2-Amino-3-oxo-4-phosphonooxybutyrate + NADH + H+  (cytosol)
   Genes: kki:KKKWG1_2169

2. rxn05116 (rxn05116_c)
   H+ + 2-Amino-3-oxo-4-phosphonooxybutyrate → CO2 + 3-Amino-2-oxopropyl phosphate  (cytosol)
   Genes: kki:KKKWG1_2169

3. pyridoxine 5'-phosphate synthase (rxn04070_c), EC 2.6.99.2
   3-Amino-2-oxopropyl phosphate + 1-deoxy-D-xylulose5-phosphate → Pyridoxine phosphate + 2 H2O + Phosphate + H+  (cytosol)
   Genes: ctt:CtCNB1_0984 or dpr:Despr_1292 or kki:KKKWG1_1035

4. 1.4.3.5 (Plastidal) (rxn38693_c)
   O2 + Pyridoxine phosphate → Pyridoxal phosphate + H2O2  (cytosol)
   Genes: mpli:E1742_13285 or kki:KKKWG1_0569

5. Atp:Pyridoxine 5'-Phosphotransferase (rxn01396_c), EC 2.7.1.-, 2.7.1.35
   ATP + Pyridoxol ⇌ ADP + H+ + Pyridoxine phosphate  (cytosol)

6. 1.4.3.5 (Plastidal) (rxn31960_c)
   Pyridoxamine phosphate + H2O + O2 → NH3 + Pyridoxal phosphate + H2O2  (cytosol)
   Genes: mpli:E1742_13285 or kki:KKKWG1_0569

7. Pyridoxine:oxygen oxidoreductase (deaminating) (rxn01252_c), EC 1.1.3.12, 1.4.3.5
   Pyridoxol + O2 → Pyridoxal + H2O2  (cytosol)
   Genes: mpli:E1742_13285 or kki:KKKWG1_0569

8. Pyridoxamine:oxygen oxidoreductase (deaminating) (rxn01251_c), EC 1.4.3.5
   PM + H2O + O2 → NH3 + H2O2 + Pyridoxal  (cytosol)
   Genes: mpli:E1742_13285 or kki:KKKWG1_0569

9. O-Phospho-4-hydroxy-L-threonine phospho-lyase (adding water) (rxn03446_c), EC 4.2.3.1
   H2O + 4-(Phosphonooxy)-threonine → 4-Hydroxy-L-threonine + Phosphate  (cytosol)
   Genes: kki:KKKWG1_0493

10. O-Phospho-4-hydroxy-L-threonine:2-oxoglutarate aminotransferase (rxn03445_c), EC 2.6.1.52
   4-(Phosphonooxy)-threonine + 2-Oxoglutarate ⇌ 2-Oxo-3-hydroxy-4-phosphobutanoate + L-Glutamate  (cytosol)
   Genes: kki:KKKWG1_1606

11. Pyridoxal 5-Phosphate Synthase (rxn05144_c)
   L-Glutamine + Glyceraldehyde3-phosphate + D-Ribulose5-phosphate → 3 H2O + Phosphate + Pyridoxal phosphate + L-Glutamate + H+  (cytosol)